SQUALENE AND CHOLESTEROL SYNTHESIS in an organism or community that the file does not name
Subsystem of Reduced_model_CF_ZeLa_P4_Bio145 (LewisLabUCSD/iCHO3K), a genome-scale metabolic model of an organism or community that the file does not name. It holds 6 reactions and 7 genes.

- H+ + NADPH + desmosterol; 3beta-cholesta-5,24-dien-3-ol => NADP+ + chsterol c in the endoplasmic reticulum. Desmosterol Reductase, encoded by Dhcr24.
- 2 H+ + 2 NADPH + hydroxymethylglutaryl coa c27h39n7o20p3s <=> 2 NADP+ + CoA + (r)-mevalonate; 3,5-dihydroxy-3-methylvaleric acid in the cytosol. Hydroxymethylglutaryl CoA reductase (ir) in cytosol, encoded by Hmgcr.
- atp c10h12n5o13p3 + (r)-mevalonate; 3,5-dihydroxy-3-methylvaleric acid => H+ + adp c10h12n5o10p2 + r 5 phosphomevalonate c6h10o7p in the cytosol. mevalonate kinase (atp) cytosol, encoded by Mvk.
- atp c10h12n5o13p3 + r 5 phosphomevalonate c6h10o7p => adp c10h12n5o10p2 + r 5 diphosphomevalonate c6h10o10p2 in the cytosol. phosphomevalonate kinase, cytosol, encoded by Pmvk.
- atp c10h12n5o13p3 + r 5 diphosphomevalonate c6h10o10p2 => co2 + phosphate + adp c10h12n5o10p2 + isopentenyl diphosphate in the cytosol. diphosphomevalonate decarboxylase, cytosol, encoded by Mvd.
- isopentenyl diphosphate <=> dimethylallyl diphosphate in the cytosol. isopentenyl-diphosphate D-isomerase (EC 5.3.3.2), encoded by Idi2 or Idi1.

Genes: Mvd, Dhcr24, Hmgcr, Idi2, Idi1, Mvk, Pmvk